Selenocompound metabolism - Chryseobacterium sp. IHB B 17019
KEGG pathway cih00450
Organism: Chryseobacterium sp. IHB B 17019 (Prokaryotes > Bacteria > Bacteroidota > Chryseobacterium)
Derived from the reference map by orthology, which does not show that the pathway is active here.
Class: Metabolism > Metabolism of other amino acids

Reactions
  L-Selenocysteine => L-Alanine + Hydrogen selenide. L-Selenocysteine + Reduced acceptor <=> Hydrogen selenide + L-Alanine + Acceptor (R03599, EC 4.4.1.16). Catalysed by cysteine desulfurase / selenocysteine lyase: ATE47_16255.
  Se-Methyl-L-selenocysteine => Methaneselenol. Se-Methyl-L-selenocysteine + H2O <=> Pyruvate + Ammonia + Methaneselenol (R09366, EC 4.4.1.1). Catalysed by cystathionine gamma-lyase: ATE47_10755.
  Selenohomocysteine => L-Selenomethionine. Selenohomocysteine + 5-Methyltetrahydropteroyltri-L-glutamate <=> L-Selenomethionine + Tetrahydropteroyltri-L-glutamate (R09365, EC 2.1.1.13). Catalysed by 5-methyltetrahydrofolate--homocysteine methyltransferase: ATE47_14655, ATE47_14665.
  L-Selenomethionine => Methaneselenol. L-Selenomethionine + H2O <=> Methaneselenol + Ammonia + 2-Oxobutanoate (R04770, EC 4.4.1.1, 4.4.1.11). Catalysed by cystathionine gamma-lyase: ATE47_10755; methionine-gamma-lyase: ATE47_04335.
  L-Selenomethionine => Selenomethionyl-tRNA(Met). ATP + L-Selenomethionine + tRNA(Met) <=> AMP + Diphosphate + Selenomethionyl-tRNA(Met) (R04773, EC 6.1.1.10). Catalysed by methionyl-tRNA synthetase: ATE47_05105.
  Selenite => Hydrogen selenide. Hydrogen selenide + 3 NADP+ + 3 H2O <=> Selenite + 3 NADPH + 5 H+ (R03596, EC 1.8.1.9). Catalysed by thioredoxin reductase (NADPH): ATE47_01865, ATE47_05475.
  Methylselenic acid => Methaneselenol. 2 NADPH + 2 H+ + Methylselenic acid <=> 2 NADP+ + 2 H2O + Methaneselenol (R09372, EC 1.8.1.9). Catalysed by thioredoxin reductase (NADPH): ATE47_01865, ATE47_05475.
